A KEGG organism pathway
Organism: Cellulomonas sp. NTE-D12 (Prokaryotes > Bacteria > Actinomycetota > Cellulomonas)
Genes are placed on KEGG's reference pathway by orthology. The organism may not use every step.
Only part of this genome's gene assignments is listed here.

## Reactions
- 3-Oxo-OPC8-CoA => OPC6-CoA. OPC6-CoA + Acetyl-CoA <=> CoA + 3-Oxo-OPC8-CoA (R07891, EC 2.3.1.16). Catalysed by acetyl-CoA acyltransferase: fadA (CELD12_19270).
- 3-Oxo-OPC6-CoA => OPC4-CoA. OPC4-CoA + Acetyl-CoA <=> CoA + 3-Oxo-OPC6-CoA (R07895, EC 2.3.1.16). Catalysed by acetyl-CoA acyltransferase: fadA.
- 3-Oxo-OPC4-CoA => (+)-7-Isojasmonic acid CoA. (+)-7-Isojasmonic acid CoA + Acetyl-CoA <=> CoA + 3-Oxo-OPC4-CoA (R07899, EC 2.3.1.16). Catalysed by acetyl-CoA acyltransferase: fadA.

Name of this pathway: alpha-Linolenic acid metabolism - Cellulomonas sp. NTE-D12
KEGG pathway celn00592
Class: Metabolism > Lipid metabolism
